NP_bin_67_pep (JianfengLiu1/Biohydrogen_GEMs_iMeta): Transport, extracellular
Organism: an organism or community that the file does not name
22 reactions and 9 genes.
The model file names no subsystems; reactions are grouped by the subsystem or pathway that their identifiers have in BiGG, VMH, KEGG or MetaCyc, so a group may be only a fragment of its pathway.

1. Acetaldehyde reversible transport
   Acetaldehyde [extracellular space] <=> Acetaldehyde [cytosol]
   Genes: none (spontaneous)

2. N-acetylneuraminate proton symport
   N-Acetylneuraminate [extracellular space] + H+ [extracellular space] => N-Acetylneuraminate [cytosol] + H+ [cytosol]
   Genes: NP_bin_67_GM001030

3. D arabinose reversible transport
   D Arabinose [extracellular space] <=> D Arabinose [cytosol]

4. Benzoate transport (diffusion)
   Benzoate [extracellular space] <=> Benzoate [cytosol]
   Genes: none (spontaneous)

5. CO2 transporter via diffusion
   CO2 [extracellular space] <=> CO2 [cytosol]
   Genes: none (spontaneous)

6. Deoxyribose transport via ABC system
   ATP [cytosol] + Deoxyribose [extracellular space] + H2O [cytosol] => ADP [cytosol] + Deoxyribose [cytosol] + H+ [cytosol] + Phosphate [cytosol]
   Genes: NP_bin_67_GM000036

7. Iron  II  transport
   Fe2+ [extracellular space] => Fe2+ [cytosol]
   Genes: NP_bin_67_GM000419 or NP_bin_67_GM000883 or NP_bin_67_GM001472 or NP_bin_67_GM001602

8. Glyceraldehyde facilitated diffusion
   D-Glyceraldehyde [extracellular space] <=> D-Glyceraldehyde [cytosol]
   Genes: NP_bin_67_GM001051

9. Glycolate transport via diffusion
   Glycolate [extracellular space] <=> Glycolate [cytosol]

10. Glycerol transport via channel
   Glycerol [cytosol] <=> Glycerol [extracellular space]
   Genes: NP_bin_67_GM001051

11. Guanine reversible transport via proton symport
   Guanine [extracellular space] + H+ [extracellular space] => Guanine [cytosol] + H+ [cytosol]
   Genes: NP_bin_67_GM001406

12. Hypoxanthine reversible transport via proton symport
   H+ [extracellular space] + Hypoxanthine [extracellular space] => H+ [cytosol] + Hypoxanthine [cytosol]
   Genes: NP_bin_67_GM001406

13. Maltose transport in via proton symport
   H+ [extracellular space] + Maltose [extracellular space] => H+ [cytosol] + Maltose [cytosol]
   Genes: NP_bin_67_GM001030

14. D mannose transport in via proton symport
   H+ [extracellular space] + D-Mannose [extracellular space] => H+ [cytosol] + D-Mannose [cytosol]
   Genes: NP_bin_67_GM001030

15. O2 transport  diffusion
   O2 [extracellular space] <=> O2 [cytosol]

16. Octadecenoate  n C181  transport in via uniport
   Octadecenoate (n-C18:1) [extracellular space] <=> Octadecenoate (n-C18:1) [cytosol]

17. L proline reversible transport via proton symport
   H+ [extracellular space] + L-Proline [extracellular space] => H+ [cytosol] + L-Proline [cytosol]
   Genes: NP_bin_67_GM001020

18. Na+/Proline-L symporter
   Sodium [extracellular space] + L-Proline [extracellular space] => Sodium [cytosol] + L-Proline [cytosol]
   Genes: NP_bin_67_GM001020

19. Putrescine/ornithine antiporter
   Ornithine [cytosol] + Putrescine [extracellular space] <=> Ornithine [extracellular space] + Putrescine [cytosol]

20. Spermidine transport in via proton antiport
   H+ [extracellular space] + Spermidine [cytosol] => H+ [cytosol] + Spermidine [extracellular space]

21. Sucrose transport in via proton symport
   H+ [extracellular space] + Sucrose [extracellular space] => H+ [cytosol] + Sucrose [cytosol]
   Genes: NP_bin_67_GM001030

22. Urea transport via facilitate diffusion
   Urea [extracellular space] <=> Urea [cytosol]